Pathway: Protein export - Pseudomonas ogarae F113
KEGG pathway pfe03060
Organism: Pseudomonas ogarae F113 (Prokaryotes > Bacteria > other Gammaproteobacteria > Pseudomonas)
Projected from a reference pathway through KEGG orthologs, so not all of it need apply to this organism.
Class: Genetic Information Processing > Folding, sorting and degradation

Genes:
  secY (PSF113_5276): SecY [K03076]
  secE (PSF113_5308): SecE [K03073]
  secD (PSF113_1005): SecD [K03072]
  secF (PSF113_1006): SecF [K03074]
  yajC (PSF113_1004): YajC [K03210]
  yidC (PSF113_5920): YidC [K03217]
  secA (PSF113_4636): SecA [K03070; EC 7.4.2.8]
  secB (PSF113_0357): SecB [K03071]
  ffh (PSF113_1057): Ffh [K03106; EC 3.6.5.4]
  ftsY (PSF113_5558): FtsY [K03110]
  tatA (PSF113_0401): TatA [K03116]
  tatB (PSF113_0400): TatB [K03117]
  tatC (PSF113_0399): TatC [K03118]
  PSF113_4718: Signal peptidase I [K03100; EC 3.4.21.89]
  PSF113_5040: Lipoprotein signal peptidase [K03101; EC 3.4.23.36]
